Nucleotide Salvage Pathway in Deinococcus radiodurans R1 = ATCC 13939 = DSM 20539
Subsystem of No description (dengxiao01/model_contorl), a genome-scale metabolic model of Deinococcus radiodurans R1 = ATCC 13939 = DSM 20539. It holds 21 reactions and 16 genes.
The model file names no subsystems; reactions are grouped by the subsystem or pathway that their identifiers have in BiGG, VMH, KEGG or MetaCyc, so a group may be only a fragment of its pathway.

- alpha-D-ribose 1-phosphate + adenine <=> adenosine + phosphate in the generic compartment 1. mnxr133777 (EC 2.4.2.1, 2.4.2.28), encoded by DR_1966.
- inosine + NH4(+) <=> adenosine + H(+) + H2O in the generic compartment 1. mnxr190575 (EC 3.5.4.4), encoded by DR_1966.
- diphosphate + dIMP + H(+) <=> dITP + H2O in the generic compartment 1. mnxr145805 (EC 3.6.1.-, 3.6.1.19, 3.6.1.66, 3.6.1.9), encoded by DR_0179.
- adenine + H(+) + H2O <=> NH4(+) + hypoxanthine in the generic compartment 1. mnxr152871 (EC 3.5.4.2), encoded by ade;DR_A0270.
- xanthine + NH4(+) <=> H(+) + guanine + H2O in the generic compartment 1. mnxr145141 (EC 3.5.4.3), encoded by guaD;DR_A0180.
- alpha-D-ribose 1-phosphate + hypoxanthine <=> inosine + phosphate in the generic compartment 1. mnxr132656 (EC 2.4.2.1, 2.4.2.15, 2.4.2.28), encoded by DR_1966.
- GMP + ATP <=> GDP + ADP in the generic compartment 1. mnxr188119 (EC 2.7.4.8), encoded by gmk;DR_2289.
- GDP + H(+) + phosphate <=> GTP + H2O in the generic compartment 1. mnxr188537 (EC 2.3.1.193, 2.7.7.4, 3.1.3.2, 3.6.1.15, 3.6.1.3, 3.6.1.5, 3.6.4.13, 3.6.5.1, 3.6.5.2, 3.6.5.3, 3.6.5.4, 3.6.5.5, 3.6.5.6, 3.6.5.n1), encoded by lepA;DR_1145.
- XTP + H2O <=> XMP + diphosphate + H(+) in the generic compartment 1. mnxr188541 (EC 3.6.1.-, 3.6.1.19, 3.6.1.66, 3.6.1.9), encoded by DR_0179.
- XMP + diphosphate <=> 5-phospho-alpha-D-ribose 1-diphosphate + xanthine in the generic compartment 1. mnxr189022 (EC 2.4.2.22, 2.4.2.8), encoded by xpt;DR_1617.
- 5-phospho-alpha-D-ribose 1-diphosphate + uracil <=> UMP + diphosphate in the generic compartment 1. mnxr188980 (EC 2.4.2.10, 2.4.2.9), encoded by pyrR;DR_1110 or upp;DR_1563.
- UTP + H2O <=> UMP + diphosphate + H(+) in the generic compartment 1. mnxr188547 (EC 3.6.1.19, 3.6.1.23, 3.6.1.8, 3.6.1.9), encoded by DR_1206.
- UDP + ADP <=> UMP + ATP in the generic compartment 1. mnxr188974 (EC 2.7.4.14, 2.7.4.22, 2.7.4.25, 2.7.4.4, 2.7.4.8), encoded by pyrH;DR_1511.
- uridine + ATP <=> UMP + H(+) + ADP in the generic compartment 1. mnxr188986 (EC 2.7.1.213, 2.7.1.48), encoded by udk;DR_0159.
- IMP + diphosphate + H(+) <=> ITP + H2O in the generic compartment 1. mnxr188549 (EC 3.6.1.-, 3.6.1.19, 3.6.1.66, 3.6.1.8, 3.6.1.9), encoded by DR_0179.
- CMP + H(+) + ADP <=> cytidine + ATP in the generic compartment 1. mnxr190860 (EC 2.7.1.-, 2.7.1.213, 2.7.1.48, 2.7.1.74), encoded by udk;DR_0159.
- CDP + ADP <=> CMP + ATP in the generic compartment 1. mnxr190870 (EC 2.7.4.14, 2.7.4.25), encoded by cmk;DR_2543.
- ATP + AMP <=> 2 ADP in the generic compartment 1. mnxr95450 (EC 2.7.4.10, 2.7.4.3, 2.7.4.4, 2.7.4.8), encoded by adk;DR_2117.
- dCMP + ATP <=> ADP + dCDP in the generic compartment 1. mnxr97053 (EC 2.7.4.13, 2.7.4.14, 2.7.4.25), encoded by cmk;DR_2543.
- dTDP + ADP <=> dTMP + ATP in the generic compartment 1. mnxr97804 (EC 2.7.4.12, 2.7.4.13, 2.7.4.9), encoded by tmk;DR_0111.
- H(+) + dTMP + ADP <=> ATP + thymidine in the generic compartment 1. mnxr104885 (EC 2.7.1.145, 2.7.1.21, 2.7.1.76), encoded by tdk;DR_1984.

Genes: tdk;DR_1984, DR_1966, guaD;DR_A0180, DR_0179, ade;DR_A0270, gmk;DR_2289, lepA;DR_1145, DR_1206, pyrH;DR_1511, pyrR;DR_1110, upp;DR_1563, udk;DR_0159, xpt;DR_1617, cmk;DR_2543, adk;DR_2117, tmk;DR_0111